A KEGG organism pathway
Organism: Bacillus amyloliquefaciens LFB112 (Prokaryotes > Bacteria > Bacilli > Bacillus) (part 2 of 8)
Genes are placed on KEGG's reference pathway by orthology. The organism may not use every step.

Reaction sequence 8:
2. alpha-D-Glucose 6-phosphate <=> D-Fructose 6-phosphate. Reaction R13199 (pgi), as in step 9 of reaction sequence 4.
3. D-Fructose 6-phosphate <=> D-Fructose 1,6-bisphosphate. ATP + D-Fructose 6-phosphate <=> ADP + D-Fructose 1,6-bisphosphate (R00756, EC 2.7.1.11). Catalysed by 6-phosphofructokinase 1: U722_14225.
4. D-Fructose 1,6-bisphosphate <=> Glycerone phosphate + D-Glyceraldehyde 3-phosphate (R01068, EC 4.1.2.13). Catalysed by fructose-bisphosphate aldolase, class II: U722_18400.
5. Glycerone phosphate <=> D-Glyceraldehyde 3-phosphate. D-Glyceraldehyde 3-phosphate <=> Glycerone phosphate (R01015, EC 5.3.1.1). Catalysed by triosephosphate isomerase (TIM): tpiA (U722_16795).
6. D-Glyceraldehyde 3-phosphate <=> 3-Phospho-D-glyceroyl phosphate. D-Glyceraldehyde 3-phosphate + Orthophosphate + NAD+ <=> 3-Phospho-D-glyceroyl phosphate + NADH + H+ (R01061, EC 1.2.1.12, 1.2.1.59). Catalysed by glyceraldehyde 3-phosphate dehydrogenase (phosphorylating): gapA (U722_16810); glyceraldehyde-3-phosphate dehydrogenase (NAD(P)+) (phosphorylating): gapA (U722_14125). Alternatively: D-Glyceraldehyde 3-phosphate + Orthophosphate + NADP+ <=> 3-Phospho-D-glyceroyl phosphate + NADPH + H+ (R01063, EC 1.2.1.59). Catalysed by glyceraldehyde-3-phosphate dehydrogenase (NAD(P)+) (phosphorylating): gapA.
7. 3-Phospho-D-glyceroyl phosphate <=> 3-Phospho-D-glycerate. ATP + 3-Phospho-D-glycerate <=> ADP + 3-Phospho-D-glyceroyl phosphate (R01512, EC 2.7.2.3). Catalysed by phosphoglycerate kinase: pgk (U722_16800).
8. 3-Phospho-D-glycerate <=> 2-Phospho-D-glycerate. 2-Phospho-D-glycerate <=> 3-Phospho-D-glycerate (R01518, EC 5.4.2.12). Catalysed by 2,3-bisphosphoglycerate-independent phosphoglycerate mutase: U722_16790.
9. 2-Phospho-D-glycerate <=> Phosphoenolpyruvate. 2-Phospho-D-glycerate <=> Phosphoenolpyruvate + H2O (R00658, EC 4.2.1.11). Catalysed by enolase 1/2/3: eno (U722_16785).
10. Phosphoenolpyruvate <=> Pyruvate. ATP + Pyruvate <=> ADP + Phosphoenolpyruvate (R00200, EC 2.7.1.40). Catalysed by pyruvate kinase: U722_14220.

Reaction sequence 9:
1. 5-Phospho-alpha-D-ribose 1-diphosphate <=> 1-(5-Phospho-D-ribosyl)-ATP. 1-(5-Phospho-D-ribosyl)-ATP + Diphosphate <=> ATP + 5-Phospho-alpha-D-ribose 1-diphosphate (R01071, EC 2.4.2.17). Catalysed by ATP phosphoribosyltransferase: hisG (U722_17240); ATP phosphoribosyltransferase regulatory subunit: U722_17245.
2. 1-(5-Phospho-D-ribosyl)-ATP <=> Phosphoribosyl-AMP. 1-(5-Phospho-D-ribosyl)-ATP + H2O <=> Phosphoribosyl-AMP + Diphosphate (R04035, EC 3.6.1.31). Catalysed by phosphoribosyl-AMP cyclohydrolase / phosphoribosyl-ATP pyrophosphohydrolase: U722_17210.
3. Phosphoribosyl-AMP <=> 5-(5-Phospho-D-ribosylaminoformimino)-1-(5-phosphoribosyl)-imidazole-4-carboxamide. Phosphoribosyl-AMP + H2O <=> 5-(5-Phospho-D-ribosylaminoformimino)-1-(5-phosphoribosyl)-imidazole-4-carboxamide (R04037, EC 3.5.4.19). Catalysed by phosphoribosyl-AMP cyclohydrolase / phosphoribosyl-ATP pyrophosphohydrolase: U722_17210.
4. 5-(5-Phospho-D-ribosylaminoformimino)-1-(5-phosphoribosyl)-imidazole-4-carboxamide <=> N-(5'-Phospho-D-1'-ribulosylformimino)-5-amino-1-(5''-phospho-D-ribosyl)-4-imidazolecarboxamide (R04640, EC 5.3.1.16). Catalysed by phosphoribosylformimino-5-aminoimidazole carboxamide ribotide isomerase: U722_17220.
5. N-(5'-Phospho-D-1'-ribulosylformimino)-5-amino-1-(5''-phospho-D-ribosyl)-4-imidazolecarboxamide <=> D-erythro-1-(Imidazol-4-yl)glycerol 3-phosphate. N-(5'-Phospho-D-1'-ribulosylformimino)-5-amino-1-(5''-phospho-D-ribosyl)-4-imidazolecarboxamide + L-Glutamine <=> D-erythro-1-(Imidazol-4-yl)glycerol 3-phosphate + 1-(5'-Phosphoribosyl)-5-amino-4-imidazolecarboxamide + L-Glutamate (R04558, EC 4.3.2.10). Catalysed by imidazole glycerol-phosphate synthase subunit HisF: U722_17215; imidazole glycerol-phosphate synthase subunit HisH: hisH (U722_17225).
6. D-erythro-1-(Imidazol-4-yl)glycerol 3-phosphate <=> 3-(Imidazol-4-yl)-2-oxopropyl phosphate. D-erythro-1-(Imidazol-4-yl)glycerol 3-phosphate <=> 3-(Imidazol-4-yl)-2-oxopropyl phosphate + H2O (R03457, EC 4.2.1.19). Catalysed by imidazoleglycerol-phosphate dehydratase: U722_17230.
7. 3-(Imidazol-4-yl)-2-oxopropyl phosphate <=> L-Histidinol phosphate. L-Histidinol phosphate + 2-Oxoglutarate <=> 3-(Imidazol-4-yl)-2-oxopropyl phosphate + L-Glutamate (R03243, EC 2.6.1.9). Catalysed by histidinol-phosphate aminotransferase: U722_11345.
8. L-Histidinol phosphate <=> L-Histidinol. L-Histidinol phosphate + H2O <=> L-Histidinol + Orthophosphate (R03013, EC 3.1.3.15). Catalysed by histidinol-phosphatase (PHP family): U722_14390.
9. L-Histidinol <=> L-Histidinal. L-Histidinol + NAD+ <=> L-Histidinal + NADH + H+ (R03012, EC 1.1.1.23). Catalysed by histidinol dehydrogenase: U722_17235.
10. L-Histidinal <=> L-Histidine. L-Histidinal + H2O + NAD+ <=> L-Histidine + NADH + H+ (R01163, EC 1.1.1.23). Catalysed by histidinol dehydrogenase: U722_17235.

Reaction sequence 10:
1. L-Aspartate <=> 4-Phospho-L-aspartate. ATP + L-Aspartate <=> ADP + 4-Phospho-L-aspartate (R00480, EC 2.7.2.4). Catalysed by aspartate kinase: U722_02050, U722_08780, U722_13850.
2. 4-Phospho-L-aspartate <=> L-Aspartate 4-semialdehyde. L-Aspartate 4-semialdehyde + Orthophosphate + NADP+ <=> 4-Phospho-L-aspartate + NADPH + H+ (R02291, EC 1.2.1.11). Catalysed by aspartate-semialdehyde dehydrogenase: U722_08775.
3. L-Aspartate 4-semialdehyde <=> (2S,4S)-4-Hydroxy-2,3,4,5-tetrahydrodipicolinate. L-Aspartate 4-semialdehyde + Pyruvate <=> (2S,4S)-4-Hydroxy-2,3,4,5-tetrahydrodipicolinate + H2O (R10147, EC 4.3.3.7). Catalysed by 4-hydroxy-tetrahydrodipicolinate synthase: U722_02840, U722_08785.
4. (2S,4S)-4-Hydroxy-2,3,4,5-tetrahydrodipicolinate <=> 2,3,4,5-Tetrahydrodipicolinate. 2,3,4,5-Tetrahydrodipicolinate + NAD+ + H2O <=> (2S,4S)-4-Hydroxy-2,3,4,5-tetrahydrodipicolinate + NADH + H+ (R04198, EC 1.17.1.8). Catalysed by 4-hydroxy-tetrahydrodipicolinate reductase: U722_11275. Alternatively: 2,3,4,5-Tetrahydrodipicolinate + NADP+ + H2O <=> (2S,4S)-4-Hydroxy-2,3,4,5-tetrahydrodipicolinate + NADPH + H+ (R04199, EC 1.17.1.8). Catalysed by 4-hydroxy-tetrahydrodipicolinate reductase: U722_11275.
5. 2,3,4,5-Tetrahydrodipicolinate <=> N-Acetyl-L-2-amino-6-oxopimelate. 2,3,4,5-Tetrahydrodipicolinate + Acetyl-CoA + H2O <=> N-Acetyl-L-2-amino-6-oxopimelate + CoA (R04364, EC 2.3.1.89). Catalysed by tetrahydrodipicolinate N-acetyltransferase: U722_07430.
6. N-Acetyl-L-2-amino-6-oxopimelate <=> N6-Acetyl-LL-2,6-diaminoheptanedioate. N6-Acetyl-LL-2,6-diaminoheptanedioate + 2-Oxoglutarate <=> N-Acetyl-L-2-amino-6-oxopimelate + L-Glutamate (R04467, EC 2.6.1.-). Catalysed by aminotransferase: U722_07335.
7. N6-Acetyl-LL-2,6-diaminoheptanedioate <=> LL-2,6-Diaminoheptanedioate. N6-Acetyl-LL-2,6-diaminoheptanedioate + H2O <=> Acetate + LL-2,6-Diaminoheptanedioate (R02733, EC 3.5.1.47). Catalysed by N-acetyldiaminopimelate deacetylase: U722_07435.
8. LL-2,6-Diaminoheptanedioate <=> meso-2,6-Diaminoheptanedioate (R02735, EC 5.1.1.7). Catalysed by diaminopimelate epimerase: U722_15780.
9. meso-2,6-Diaminoheptanedioate <=> L-Lysine. meso-2,6-Diaminoheptanedioate <=> L-Lysine + CO2 (R00451, EC 4.1.1.20). Catalysed by diaminopimelate decarboxylase: U722_11715.

Reaction sequence 11 (genes listed for only part of it):
1. L-Aspartate <=> 4-Phospho-L-aspartate. Reaction R00480 (U722_02050, U722_08780, U722_13850), as in step 1 of reaction sequence 10.
2. 4-Phospho-L-aspartate <=> L-Aspartate 4-semialdehyde. Reaction R02291 (U722_08775), as in step 2 of reaction sequence 10.
3. L-Aspartate 4-semialdehyde <=> L-Homoserine. L-Homoserine + NAD+ <=> L-Aspartate 4-semialdehyde + NADH + H+ (R01773, EC 1.1.1.3). Catalysed by homoserine dehydrogenase: U722_15825. Alternatively: L-Homoserine + NADP+ <=> L-Aspartate 4-semialdehyde + NADPH + H+ (R01775, EC 1.1.1.3). Catalysed by homoserine dehydrogenase: U722_15825.
4. L-Homoserine <=> O-Succinyl-L-homoserine. Succinyl-CoA + L-Homoserine <=> CoA + O-Succinyl-L-homoserine (R01777, EC 2.3.1.46). Catalysed by homoserine O-succinyltransferase/O-acetyltransferase: U722_10965.
5. O-Succinyl-L-homoserine <=> L-Cystathionine. O-Succinyl-L-homoserine + L-Cysteine <=> L-Cystathionine + Succinate (R03260, EC 2.5.1.48). Catalysed by cystathionine gamma-synthase: U722_06090.
6. From the product of step 3: L-Homoserine <=> O-Phospho-L-homoserine. ATP + L-Homoserine <=> ADP + O-Phospho-L-homoserine (R01771, EC 2.7.1.39). Catalysed by homoserine kinase: U722_15815.
7. O-Phospho-L-homoserine <=> L-Cystathionine. Reaction R13363. No gene is listed for this step.
8. L-Cystathionine <=> L-Homocysteine. L-Cystathionine + H2O <=> L-Homocysteine + Ammonia + Pyruvate (R01286, EC 4.4.1.13). Catalysed by cysteine-S-conjugate beta-lyase: U722_06095; cysteine-S-conjugate beta-lyase: U722_15385.
9. L-Homocysteine <=> L-Methionine. 5-Methyltetrahydrofolate + L-Homocysteine <=> Tetrahydrofolate + L-Methionine (R00946, EC 2.1.1.13). Catalysed by methionine synthase / methylenetetrahydrofolate reductase (NADH): U722_05610. Alternatively: 5-Methyltetrahydropteroyltri-L-glutamate + L-Homocysteine <=> Tetrahydropteroyltri-L-glutamate + L-Methionine (R04405, EC 2.1.1.14). Catalysed by 5-methyltetrahydropteroyltriglutamate--homocysteine methyltransferase: U722_06960.

Reaction sequence 12:
1. GTP <=> 2,5-Diamino-6-(5-phospho-D-ribosylamino)pyrimidin-4(3H)-one. GTP + 4 H2O <=> Formate + 2,5-Diamino-6-(5-phospho-D-ribosylamino)pyrimidin-4(3H)-one + 2 Orthophosphate (R00425, EC 3.5.4.25). Catalysed by 3,4-dihydroxy 2-butanone 4-phosphate synthase / GTP cyclohydrolase II: U722_11670.
2. 2,5-Diamino-6-(5-phospho-D-ribosylamino)pyrimidin-4(3H)-one <=> 5-Amino-6-(5'-phosphoribosylamino)uracil. 2,5-Diamino-6-(5-phospho-D-ribosylamino)pyrimidin-4(3H)-one + H2O <=> 5-Amino-6-(5'-phosphoribosylamino)uracil + Ammonia (R03459, EC 3.5.4.26). Catalysed by diaminohydroxyphosphoribosylaminopyrimidine deaminase / 5-amino-6-(5-phosphoribosylamino)uracil reductase: U722_11680.
3. 5-Amino-6-(5'-phosphoribosylamino)uracil <=> 5-Amino-6-(5'-phospho-D-ribitylamino)uracil. 5-Amino-6-(5'-phospho-D-ribitylamino)uracil + NADP+ <=> 5-Amino-6-(5'-phosphoribosylamino)uracil + NADPH + H+ (R03458, EC 1.1.1.193). Catalysed by diaminohydroxyphosphoribosylaminopyrimidine deaminase / 5-amino-6-(5-phosphoribosylamino)uracil reductase: U722_11680.
4. 5-Amino-6-(5'-phospho-D-ribitylamino)uracil <=> 5-Amino-6-(1-D-ribitylamino)uracil. 5-Amino-6-(5'-phospho-D-ribitylamino)uracil + H2O <=> 5-Amino-6-(1-D-ribitylamino)uracil + Orthophosphate (R07280, EC 3.1.3.104). Catalysed by 5-amino-6-(5-phospho-D-ribitylamino)uracil phosphatase: U722_02175, U722_05665, U722_17685.
5. New starting compound: D-Ribulose 5-phosphate <=> L-3,4-Dihydroxybutan-2-one 4-phosphate. D-Ribulose 5-phosphate <=> L-3,4-Dihydroxybutan-2-one 4-phosphate + Formate (R07281, EC 4.1.99.12). Catalysed by 3,4-dihydroxy 2-butanone 4-phosphate synthase / GTP cyclohydrolase II: U722_11670.
6. 5-Amino-6-(1-D-ribitylamino)uracil + L-3,4-Dihydroxybutan-2-one 4-phosphate <=> 6,7-Dimethyl-8-(D-ribityl)lumazine. 5-Amino-6-(1-D-ribitylamino)uracil + L-3,4-Dihydroxybutan-2-one 4-phosphate <=> 6,7-Dimethyl-8-(D-ribityl)lumazine + 2 H2O + Orthophosphate (R04457, EC 2.5.1.78). Catalysed by 6,7-dimethyl-8-ribityllumazine synthase: ribH (U722_11665).
7. 6,7-Dimethyl-8-(D-ribityl)lumazine <=> Riboflavin. 2 6,7-Dimethyl-8-(D-ribityl)lumazine <=> Riboflavin + 5-Amino-6-(1-D-ribitylamino)uracil (R00066, EC 2.5.1.9). Catalysed by riboflavin synthase: U722_11675.
8. Riboflavin <=> FMN. ATP + Riboflavin <=> ADP + FMN (R00549, EC 2.7.1.26). Catalysed by riboflavin kinase / FMN adenylyltransferase: U722_08735.
9. FMN <=> FAD. ATP + FMN <=> Diphosphate + FAD (R00161, EC 2.7.7.2). Catalysed by riboflavin kinase / FMN adenylyltransferase: U722_08735.

Reaction sequence 13:
1. Oxaloacetate <=> Phosphoenolpyruvate. ATP + Oxaloacetate <=> ADP + Phosphoenolpyruvate + CO2 (R00341, EC 4.1.1.49). Catalysed by phosphoenolpyruvate carboxykinase (ATP): U722_14885.
2. Phosphoenolpyruvate <=> 2-Phospho-D-glycerate. Reaction R00658 (eno), as in step 9 of reaction sequence 8.
3. 2-Phospho-D-glycerate <=> 3-Phospho-D-glycerate. Reaction R01518 (U722_16790), as in step 8 of reaction sequence 8.
4. 3-Phospho-D-glycerate <=> 3-Phospho-D-glyceroyl phosphate. Reaction R01512 (pgk), as in step 7 of reaction sequence 8.
5. 3-Phospho-D-glyceroyl phosphate <=> D-Glyceraldehyde 3-phosphate. Reaction R01061 (gapA), as in step 6 of reaction sequence 8. Alternatively: Reaction R01063 (gapA), as in step 6 of reaction sequence 8.
6. D-Glyceraldehyde 3-phosphate <=> Glycerone phosphate. Reaction R01015 (tpiA), as in step 5 of reaction sequence 8.
7. Glycerone phosphate + D-Glyceraldehyde 3-phosphate <=> D-Fructose 1,6-bisphosphate. Reaction R01068 (U722_18400), as in step 4 of reaction sequence 8.
8. D-Fructose 1,6-bisphosphate <=> D-Fructose 6-phosphate. D-Fructose 1,6-bisphosphate + H2O <=> D-Fructose 6-phosphate + Orthophosphate (R00762, EC 3.1.3.11). Catalysed by fructose-1,6-bisphosphatase II: glpX (U722_18385); fructose-1,6-bisphosphatase III: U722_19700.

Reaction sequence 14:
1. Chorismate <=> Isochorismate (R01717, EC 5.4.4.2). Catalysed by isochorismate synthase: U722_15650; menaquinone-specific isochorismate synthase: U722_15005.
2. Isochorismate <=> 2-Succinyl-5-enolpyruvyl-6-hydroxy-3-cyclohexene-1-carboxylate. Isochorismate + 2-Oxoglutarate <=> 2-Succinyl-5-enolpyruvyl-6-hydroxy-3-cyclohexene-1-carboxylate + CO2 (R08165, EC 2.2.1.9). Catalysed by 2-succinyl-5-enolpyruvyl-6-hydroxy-3-cyclohexene-1-carboxylate synthase: U722_15000.
3. 2-Succinyl-5-enolpyruvyl-6-hydroxy-3-cyclohexene-1-carboxylate <=> (1R,6R)-6-Hydroxy-2-succinylcyclohexa-2,4-diene-1-carboxylate. 2-Succinyl-5-enolpyruvyl-6-hydroxy-3-cyclohexene-1-carboxylate <=> (1R,6R)-6-Hydroxy-2-succinylcyclohexa-2,4-diene-1-carboxylate + Pyruvate (R08166, EC 4.2.99.20). Catalysed by 2-succinyl-6-hydroxy-2,4-cyclohexadiene-1-carboxylate synthase: U722_14995.
4. (1R,6R)-6-Hydroxy-2-succinylcyclohexa-2,4-diene-1-carboxylate <=> 2-Succinylbenzoate. 2-Succinylbenzoate + H2O <=> (1R,6R)-6-Hydroxy-2-succinylcyclohexa-2,4-diene-1-carboxylate (R04031, EC 4.2.1.113). Catalysed by o-succinylbenzoate synthase: U722_14980.
5. 2-Succinylbenzoate <=> 2-Succinylbenzoyl-CoA. ATP + 2-Succinylbenzoate + CoA <=> AMP + Diphosphate + 2-Succinylbenzoyl-CoA (R04030, EC 6.2.1.26). Catalysed by o-succinylbenzoate---CoA ligase: U722_14985.
6. 2-Succinylbenzoyl-CoA <=> 1,4-Dihydroxy-2-naphthoyl-CoA. 2-Succinylbenzoyl-CoA <=> 1,4-Dihydroxy-2-naphthoyl-CoA + H2O (R07263, EC 4.1.3.36). Catalysed by naphthoate synthase: U722_14990.
7. 1,4-Dihydroxy-2-naphthoyl-CoA <=> 1,4-Dihydroxy-2-naphthoate. 1,4-Dihydroxy-2-naphthoyl-CoA + H2O <=> 1,4-Dihydroxy-2-naphthoate + CoA (R07262, EC 3.1.2.28). Catalysed by 1,4-dihydroxy-2-naphthoyl-CoA hydrolase: U722_15495.
8. 1,4-Dihydroxy-2-naphthoate + all-trans-Polyprenyl diphosphate <=> Demethylmenaquinol. all-trans-Polyprenyl diphosphate + 1,4-Dihydroxy-2-naphthoate <=> Demethylmenaquinol + Diphosphate + CO2 (R10757, EC 2.5.1.74). Catalysed by 1,4-dihydroxy-2-naphthoate polyprenyltransferase: U722_19005.
9. Demethylmenaquinol <=> Menaquinol. Demethylmenaquinol + S-Adenosyl-L-methionine <=> Menaquinol + S-Adenosyl-L-homocysteine (R09736, EC 2.1.1.163). Catalysed by demethylmenaquinone methyltransferase / 2-methoxy-6-polyprenyl-1,4-benzoquinol methylase: U722_11410.

Reaction sequence 15:
1. D-Glyceraldehyde 3-phosphate + Pyruvate <=> 1-Deoxy-D-xylulose 5-phosphate. Pyruvate + D-Glyceraldehyde 3-phosphate <=> 1-Deoxy-D-xylulose 5-phosphate + CO2 (R05636, EC 2.2.1.7). Catalysed by 1-deoxy-D-xylulose-5-phosphate synthase: U722_12315.
2. 1-Deoxy-D-xylulose 5-phosphate <=> 2-C-Methyl-D-erythritol 4-phosphate. 2-C-Methyl-D-erythritol 4-phosphate + NADP+ <=> 1-Deoxy-D-xylulose 5-phosphate + NADPH + H+ (R05688, EC 1.1.1.267). Catalysed by 1-deoxy-D-xylulose-5-phosphate reductoisomerase: U722_08675.
3. 2-C-Methyl-D-erythritol 4-phosphate <=> 4-(Cytidine 5'-diphospho)-2-C-methyl-D-erythritol. 2-C-Methyl-D-erythritol 4-phosphate + CTP <=> 4-(Cytidine 5'-diphospho)-2-C-methyl-D-erythritol + Diphosphate (R05633, EC 2.7.7.60). Catalysed by 2-C-methyl-D-erythritol 4-phosphate cytidylyltransferase: U722_00585.
4. 4-(Cytidine 5'-diphospho)-2-C-methyl-D-erythritol <=> 2-Phospho-4-(cytidine 5'-diphospho)-2-C-methyl-D-erythritol. 4-(Cytidine 5'-diphospho)-2-C-methyl-D-erythritol + ATP <=> 2-Phospho-4-(cytidine 5'-diphospho)-2-C-methyl-D-erythritol + ADP (R05634, EC 2.7.1.148). Catalysed by 4-diphosphocytidyl-2-C-methyl-D-erythritol kinase: ipk (U722_00300).
5. 2-Phospho-4-(cytidine 5'-diphospho)-2-C-methyl-D-erythritol <=> 2-C-Methyl-D-erythritol 2,4-cyclodiphosphate. 2-Phospho-4-(cytidine 5'-diphospho)-2-C-methyl-D-erythritol <=> 2-C-Methyl-D-erythritol 2,4-cyclodiphosphate + CMP (R05637, EC 4.6.1.12). Catalysed by 2-C-methyl-D-erythritol 2,4-cyclodiphosphate synthase: ispF (U722_00590).
6. 2-C-Methyl-D-erythritol 2,4-cyclodiphosphate <=> 1-Hydroxy-2-methyl-2-butenyl 4-diphosphate. 2-C-Methyl-D-erythritol 2,4-cyclodiphosphate + 2 Reduced ferredoxin <=> 1-Hydroxy-2-methyl-2-butenyl 4-diphosphate + H2O + 2 Oxidized ferredoxin (R08689, EC 1.17.7.1). Catalysed by (E)-4-hydroxy-3-methylbut-2-enyl-diphosphate synthase: U722_12700. Alternatively: 1-Hydroxy-2-methyl-2-butenyl 4-diphosphate + H2O + Oxidized flavodoxin <=> 2-C-Methyl-D-erythritol 2,4-cyclodiphosphate + Reduced flavodoxin (R10859, EC 1.17.7.3). Catalysed by (E)-4-hydroxy-3-methylbut-2-enyl-diphosphate synthase: U722_12700.
7. 1-Hydroxy-2-methyl-2-butenyl 4-diphosphate <=> Isopentenyl diphosphate. 1-Hydroxy-2-methyl-2-butenyl 4-diphosphate + 2 Reduced ferredoxin + 2 H+ <=> Isopentenyl diphosphate + 2 Oxidized ferredoxin + H2O (R05884, EC 1.17.7.4). Catalysed by 4-hydroxy-3-methylbut-2-en-1-yl diphosphate reductase: U722_12745.
8. Isopentenyl diphosphate <=> Dimethylallyl diphosphate (R01123, EC 5.3.3.2). Catalysed by isopentenyl-diphosphate Delta-isomerase: U722_11475.

Reaction sequence 16:
1. L-Glutamyl-tRNA(Glu) <=> (S)-4-Amino-5-oxopentanoate. L-Glutamyl-tRNA(Glu) + NADPH + H+ <=> (S)-4-Amino-5-oxopentanoate + tRNA(Glu) + NADP+ (R04109, EC 1.2.1.70). Catalysed by glutamyl-tRNA reductase: U722_13675.
2. (S)-4-Amino-5-oxopentanoate <=> 5-Aminolevulinate. 5-Aminolevulinate <=> (S)-4-Amino-5-oxopentanoate (R02272, EC 5.4.3.8). Catalysed by glutamate-1-semialdehyde 2,1-aminomutase: U722_04390, U722_13650.
3. 5-Aminolevulinate <=> Porphobilinogen. 2 5-Aminolevulinate <=> Porphobilinogen + 2 H2O (R00036, EC 4.2.1.24). Catalysed by porphobilinogen synthase: U722_13655.
4. Porphobilinogen <=> Hydroxymethylbilane. 4 Porphobilinogen + H2O <=> Hydroxymethylbilane + 4 Ammonia (R00084, EC 2.5.1.61). Catalysed by hydroxymethylbilane synthase: U722_13665.
5. Hydroxymethylbilane <=> Uroporphyrinogen III. Hydroxymethylbilane <=> Uroporphyrinogen III + H2O (R03165, EC 4.2.1.75). Catalysed by uroporphyrinogen-III synthase: U722_06390, U722_13660; uroporphyrinogen III methyltransferase / synthase: U722_01795.
6. Uroporphyrinogen III <=> Coproporphyrinogen III. Uroporphyrinogen III <=> Coproporphyrinogen III + 4 CO2 (R03197, EC 4.1.1.37). Catalysed by uroporphyrinogen decarboxylase: hemE (U722_05250).
7. Coproporphyrinogen III <=> Coproporphyrin III. Coproporphyrinogen III + 3 Oxygen <=> Coproporphyrin III + 3 Hydrogen peroxide (R04178, EC 1.3.3.15). Catalysed by protoporphyrinogen/coproporphyrinogen III oxidase: U722_05260.
8. Coproporphyrin III <=> Fe-coproporphyrin III. Fe-coproporphyrin III + 2 H+ <=> Coproporphyrin III + Fe2+ (R11329, EC 4.99.1.9). Catalysed by protoporphyrin/coproporphyrin ferrochelatase: U722_05255.
9. Fe-coproporphyrin III <=> Heme. Fe-coproporphyrin III + 2 Hydrogen peroxide <=> Heme + 2 CO2 + 4 H2O (R11522, EC 1.3.98.5). Catalysed by hydrogen peroxide-dependent heme synthase: U722_18625.

Reaction sequence 17:
1. Sulfur-carrier protein <=> Adenylyl-[sulfur-carrier protein]. Sulfur-carrier protein + ATP <=> Adenylyl-[sulfur-carrier protein] + Diphosphate (R07459, EC 2.7.7.73). Catalysed by sulfur carrier protein ThiS adenylyltransferase: U722_05970.
2. Adenylyl-[sulfur-carrier protein] <=> Thiocarboxy-[sulfur-carrier protein]. [Enzyme]-S-sulfanylcysteine + Adenylyl-[sulfur-carrier protein] + Reduced acceptor <=> AMP + Thiocarboxy-[sulfur-carrier protein] + [Enzyme]-cysteine + Acceptor (R07461, EC 2.8.1.4). Catalysed by tRNA uracil 4-sulfurtransferase: U722_14370.
3. New starting compound: Glycine <=> Iminoglycine. Glycine + Oxygen <=> Iminoglycine + Hydrogen peroxide (R07463, EC 1.4.3.19). Catalysed by glycine oxidase: U722_05955.
4. 1-Deoxy-D-xylulose 5-phosphate + Iminoglycine + Thiocarboxy-[sulfur-carrier protein] <=> 2-[(2R,5Z)-2-Carboxy-4-methylthiazol-5(2H)-ylidene]ethyl phosphate. 1-Deoxy-D-xylulose 5-phosphate + Iminoglycine + Thiocarboxy-[sulfur-carrier protein] <=> 2-[(2R,5Z)-2-Carboxy-4-methylthiazol-5(2H)-ylidene]ethyl phosphate + Sulfur-carrier protein + 2 H2O (R10247, EC 2.8.1.10). Catalysed by thiazole synthase: U722_05965.
5. 2-[(2R,5Z)-2-Carboxy-4-methylthiazol-5(2H)-ylidene]ethyl phosphate <=> 2-(2-Carboxy-4-methylthiazol-5-yl)ethyl phosphate (R09977, EC 5.3.99.10). Catalysed by thiazole tautomerase (transcriptional regulator TenI): U722_05950.
6. New starting compound: Aminoimidazole ribotide <=> 4-Amino-2-methyl-5-(phosphooxymethyl)pyrimidine. Aminoimidazole ribotide + S-Adenosyl-L-methionine <=> 4-Amino-2-methyl-5-(phosphooxymethyl)pyrimidine + 5'-Deoxyadenosine + L-Methionine + Formate + CO (R03472, EC 4.1.99.17). Catalysed by phosphomethylpyrimidine synthase: U722_04530.
7. 4-Amino-2-methyl-5-(phosphooxymethyl)pyrimidine <=> 4-Amino-5-hydroxymethyl-2-methylpyrimidine diphosphate. ATP + 4-Amino-2-methyl-5-(phosphooxymethyl)pyrimidine <=> ADP + 4-Amino-5-hydroxymethyl-2-methylpyrimidine diphosphate (R04509, EC 2.7.4.7). Catalysed by hydroxymethylpyrimidine/phosphomethylpyrimidine kinase: U722_05975.
8. 4-Amino-5-hydroxymethyl-2-methylpyrimidine diphosphate + 2-(2-Carboxy-4-methylthiazol-5-yl)ethyl phosphate <=> Thiamin monophosphate. 4-Amino-5-hydroxymethyl-2-methylpyrimidine diphosphate + 2-(2-Carboxy-4-methylthiazol-5-yl)ethyl phosphate <=> Thiamin monophosphate + Diphosphate + CO2 (R10712, EC 2.5.1.3). Catalysed by thiamine-phosphate pyrophosphorylase: thiE (U722_18935).
9. Thiamin monophosphate <=> Thiamin diphosphate. ATP + Thiamin monophosphate <=> ADP + Thiamin diphosphate (R00617, EC 2.7.4.16). Catalysed by thiamine-monophosphate kinase: U722_03155.

Reaction sequence 18:
1. ADP <=> dADP. dADP + Thioredoxin disulfide + H2O <=> Thioredoxin + ADP (R02017, EC 1.17.4.1). Catalysed by ribonucleoside-diphosphate reductase alpha chain: U722_09120; ribonucleoside-diphosphate reductase beta chain: U722_09125.
2. dADP <=> dATP. ATP + dADP <=> ADP + dATP (R01137, EC 2.7.4.6). Catalysed by nucleoside-diphosphate kinase: U722_11400.
3. New starting compound: GDP <=> dGDP. dGDP + Thioredoxin disulfide + H2O <=> GDP + Thioredoxin (R02019, EC 1.17.4.1). Catalysed by ribonucleoside-diphosphate reductase alpha chain: U722_09120; ribonucleoside-diphosphate reductase beta chain: U722_09125.
4. dGDP <=> dGTP. ATP + dGDP <=> ADP + dGTP (R01857, EC 2.7.4.6). Catalysed by nucleoside-diphosphate kinase: U722_11400.
5. New starting compound: CDP <=> dCDP. dCDP + Thioredoxin disulfide + H2O <=> Thioredoxin + CDP (R02024, EC 1.17.4.1). Catalysed by ribonucleoside-diphosphate reductase alpha chain: U722_09120; ribonucleoside-diphosphate reductase beta chain: U722_09125.
6. dCDP <=> dCTP. ATP + dCDP <=> ADP + dCTP (R02326, EC 2.7.4.6). Catalysed by nucleoside-diphosphate kinase: U722_11400.
7. New starting compound: UDP <=> dUDP. dUDP + Thioredoxin disulfide + H2O <=> Thioredoxin + UDP (R02018, EC 1.17.4.1). Catalysed by ribonucleoside-diphosphate reductase alpha chain: U722_09120; ribonucleoside-diphosphate reductase beta chain: U722_09125.
8. dUDP <=> dUTP. ATP + dUDP <=> ADP + dUTP (R02331, EC 2.7.4.6). Catalysed by nucleoside-diphosphate kinase: U722_11400.

Reaction sequence 19:
1. L-Glutamyl-tRNA(Glu) <=> (S)-4-Amino-5-oxopentanoate. Reaction R04109 (U722_13675), as in step 1 of reaction sequence 16.
2. (S)-4-Amino-5-oxopentanoate <=> 5-Aminolevulinate. Reaction R02272 (U722_04390, U722_13650), as in step 2 of reaction sequence 16.
3. 5-Aminolevulinate <=> Porphobilinogen. Reaction R00036 (U722_13655), as in step 3 of reaction sequence 16.
4. Porphobilinogen <=> Hydroxymethylbilane. Reaction R00084 (U722_13665), as in step 4 of reaction sequence 16.
5. Hydroxymethylbilane <=> Uroporphyrinogen III. Reaction R03165 (U722_06390, U722_13660, U722_01795), as in step 5 of reaction sequence 16.
6. Uroporphyrinogen III <=> Precorrin 2. 2 S-Adenosyl-L-methionine + Uroporphyrinogen III <=> 2 S-Adenosyl-L-homocysteine + Precorrin 2 (R03194, EC 2.1.1.107). Catalysed by uroporphyrin-III C-methyltransferase: U722_08200; uroporphyrinogen III methyltransferase / synthase: U722_01795.
7. Precorrin 2 <=> Sirohydrochlorin. Precorrin 2 + NAD+ <=> Sirohydrochlorin + NADH + H+ (R03947, EC 1.3.1.76). Catalysed by precorrin-2 dehydrogenase: U722_08210.
8. Sirohydrochlorin <=> Siroheme. Siroheme + 2 H+ <=> Fe2+ + Sirohydrochlorin (R02864, EC 4.99.1.4). Catalysed by sirohydrochlorin ferrochelatase: U722_08205.

Reaction sequence 20:
1. GTP <=> Formamidopyrimidine nucleoside triphosphate. Reaction R00428 (U722_11425), as in step 1 of reaction sequence 2.
2. Formamidopyrimidine nucleoside triphosphate <=> 2,5-Diaminopyrimidine nucleoside triphosphate. Reaction R05046 (U722_11425), as in step 2 of reaction sequence 2.
3. 2,5-Diaminopyrimidine nucleoside triphosphate <=> 2,5-Diamino-6-(5'-triphosphoryl-3',4'-trihydroxy-2'-oxopentyl)-amino-4-oxopyrimidine. Reaction R05048 (U722_11425), as in step 3 of reaction sequence 2.
4. 2,5-Diamino-6-(5'-triphosphoryl-3',4'-trihydroxy-2'-oxopentyl)-amino-4-oxopyrimidine <=> 7,8-Dihydroneopterin 3'-triphosphate. Reaction R04639 (U722_11425), as in step 4 of reaction sequence 2.
5. 7,8-Dihydroneopterin 3'-triphosphate <=> 6-Carboxy-5,6,7,8-tetrahydropterin. 7,8-Dihydroneopterin 3'-triphosphate + H2O <=> 6-Carboxy-5,6,7,8-tetrahydropterin + Acetaldehyde + Triphosphate (R09959, EC 4.1.2.50). Catalysed by 6-pyruvoyltetrahydropterin/6-carboxytetrahydropterin synthase: U722_07215.
6. 6-Carboxy-5,6,7,8-tetrahydropterin <=> 7-Carboxy-7-carbaguanine. 6-Carboxy-5,6,7,8-tetrahydropterin <=> 7-Carboxy-7-carbaguanine + Ammonia (R10002, EC 4.3.99.3). Catalysed by 7-carboxy-7-deazaguanine synthase: U722_07220.
7. 7-Carboxy-7-carbaguanine <=> 7-Cyano-7-carbaguanine. 2 ATP + Ammonia + 7-Carboxy-7-carbaguanine <=> 2 AMP + 2 Diphosphate + 7-Cyano-7-carbaguanine (R09978, EC 6.3.4.20). Catalysed by 7-cyano-7-deazaguanine synthase: U722_07210.
8. 7-Cyano-7-carbaguanine <=> 7-Aminomethyl-7-carbaguanine. 7-Aminomethyl-7-carbaguanine + 2 NADP+ <=> 7-Cyano-7-carbaguanine + 2 NADPH + 2 H+ (R07605, EC 1.7.1.13). Catalysed by 7-cyano-7-deazaguanine reductase: U722_07225.

Reaction sequence 21:
1. Phosphoenolpyruvate + D-Erythrose 4-phosphate <=> 2-Dehydro-3-deoxy-D-arabino-heptonate 7-phosphate. Phosphoenolpyruvate + D-Erythrose 4-phosphate + H2O <=> 2-Dehydro-3-deoxy-D-arabino-heptonate 7-phosphate + Orthophosphate (R01826, EC 2.5.1.54). Catalysed by 3-deoxy-7-phosphoheptulonate synthase / chorismate mutase: U722_14530.
2. 2-Dehydro-3-deoxy-D-arabino-heptonate 7-phosphate <=> 3-Dehydroquinate. 2-Dehydro-3-deoxy-D-arabino-heptonate 7-phosphate <=> 3-Dehydroquinate + Orthophosphate (R03083, EC 4.2.3.4). Catalysed by 3-dehydroquinate synthase: U722_11385.

Name of this pathway: Metabolic pathways - Bacillus amyloliquefaciens LFB112
KEGG pathway bamf01100
